One subsystem of AGORA 1.03 Olsenella profusa F019501, a genome-scale metabolic model of Olsenella profusa F019501: 13 reactions and 7 genes.

reaction | equation | compartment | EC | gene rule | PMID
5aizc decarboxylase | 5-amino-1-(5-phospho-D-ribosyl)imidazole-4-carboxylate + proton => 5-amino-1-(5-phospho-D-ribosyl)imidazole + carbon dioxide | cytosol | - | (unknown gene and g.207382.CDS.2502) or g.207382.CDS.2502 | -
allantoate amidinohydrolase decarboxylating | allantoate + Water + 2 proton => carbon dioxide + Ammonium + Ureidoglycine | cytosol | - | g.207382.CDS.382 | -
Ureidoglycine aminohydrolase | Water + Ureidoglycine <=> Ammonium + (-)-Ureidoglycolate | cytosol | - | g.207382.CDS.382 | -
ureidoglycolate dehydrogenase | Nicotinamide adenine dinucleotide + (-)-Ureidoglycolate => proton + Nicotinamide adenine dinucleotide - reduced + Oxalureate | cytosol | 1.1.1.154, 1.1.1.350 | g.207382.CDS.163 or g.207382.CDS.163 | -
(S)-urdglyc[c]:nad[c]P+ oxidoreductase | Nicotinamide adenine dinucleotide phosphate + (-)-Ureidoglycolate <=> proton + Nicotinamide adenine dinucleotide phosphate - reduced + Oxalureate | cytosol | - | g.207382.CDS.163 or g.207382.CDS.163 | -
5-Nucleotidase (IMP) | Water + IMP => Inosine + hydrogenphosphate | cytosol | 3.1.3.5, 3.1.3.99 | - | -
Purine-Nucleoside Phosphorylase (Inosine) | Inosine + hydrogenphosphate <=> Hypoxanthine + alpha-D-Ribose 1-phosphate | cytosol | 2.4.2.1, 2.4.2.15 | g.207382.CDS.2533 or g.207382.CDS.1642 | -
Purine-Nucleoside Phosphorylase (Deoxyinosine) | Deoxyinosine + hydrogenphosphate <=> 2-Deoxy-D-ribose 1-phosphate + Hypoxanthine | cytosol | 2.4.2.1, 2.4.2.4 | g.207382.CDS.2533 or g.207382.CDS.1642 | -
Purine-Nucleoside Phosphorylase (Deoxyadenosine) | 2-deoxyadenosine + hydrogenphosphate <=> 2-Deoxy-D-ribose 1-phosphate + Adenine | cytosol | 2.4.2.1 | g.207382.CDS.2533 or g.207382.CDS.1642 | -
Purine-Nucleoside Phosphorylase (Deoxyguanosine) | Deoxyguanosine + hydrogenphosphate <=> 2-Deoxy-D-ribose 1-phosphate + Guanine | cytosol | 2.4.2.1, 2.4.2.4 | g.207382.CDS.2533 or g.207382.CDS.1642 | -
Purine-Nucleoside Phosphorylase (Guanosine) | Guanosine + hydrogenphosphate <=> Guanine + alpha-D-Ribose 1-phosphate | cytosol | 2.4.2.1, 2.4.2.15 | g.207382.CDS.1642 or g.207382.CDS.2533 | -
xanthine phosphoribosyltransferase | 5-Phospho-alpha-D-ribose 1-diphosphate + Xanthine => Diphosphate + Xanthosine 5-phosphate | cytosol | 2.4.2.22, 2.4.2.8 | g.207382.CDS.2310 | -
Xanthine:NAD+ Oxidoreductase | Water + Nicotinamide adenine dinucleotide + Xanthine => proton + Nicotinamide adenine dinucleotide - reduced + Urate | cytosol | - | g.207382.CDS.410 and unknown genes | -

Subsystem: Purine catabolism